Cardiolipin Biosynthesis CL(18:3(6Z,9Z,12Z)/18:3(6Z,9Z,12Z)/20:0/20:3(8Z,11Z,14Z)) (SMP0085434, PW086452)

Organism: Caenorhabditis elegans
Category: Metabolite Pathway / Metabolic

Description
Cardiolipin (CL) is an important component of the inner mitochondrial membrane where it constitutes about 20% of the total lipid composition. It is essential for the optimal function of numerous enzymes that are involved in mitochondrial energy metabolism (Wikipedia). Cardiolipin biosynthesis occurs mainly in the mitochondria, but there also exists an alternative synthesis route for CDP-diacylglycerol that takes place in the endoplasmic reticulum. This second route may supplement this pathway. All membrane-localized enzymes are coloured dark green in the image. First, dihydroxyacetone phosphate (or glycerone phosphate) from glycolysis is used by the cytosolic enzyme glycerol-3-phosphate dehydrogenase [NAD(+)] to synthesize sn-glycerol 3-phosphate. Second, the mitochondrial outer membrane enzyme glycerol-3-phosphate acyltransferase esterifies an acyl-group to the sn-1 position of sn-glycerol 3-phosphate to form 1-acyl-sn-glycerol 3-phosphate (lysophosphatidic acid or LPA). Third, the enzyme 1-acyl-sn-glycerol-3-phosphate acyltransferase converts LPA into phosphatidic acid (PA or 1,2-diacyl-sn-glycerol 3-phosphate) by esterifying an acyl-group to the sn-2 position of the glycerol backbone. PA is then transferred to the inner mitochondrial membrane to continue cardiolipin synthesis. Fourth, magnesium-dependent phosphatidate cytidylyltransferase catalyzes the conversion of PA into CDP-diacylglycerol. Fifth, CDP-diacylglycerol--glycerol-3-phosphate 3-phosphatidyltransferase synthesizes phosphatidylglycerophosphate (PGP). Sixth, phosphatidylglycerophosphatase and protein-tyrosine phosphatase dephosphorylates PGP to form phosphatidylglycerol (PG). Last, cardiolipin synthase catalyzes the synthesis of cardiolipin by transferring a phosphatidyl group from a second CDP-diacylglycerol to PG.

Proteins
Probable glycerol-3-phosphate dehydrogenase 2 (gpdh-2, P34517); Probable cardiolipin synthase (CMP-forming) (crls-1, O01916); Uncharacterized protein (F13D11.3, Q19388); CDP-diacylglycerol--glycerol-3-phosphate 3-phosphatidyltransferase (pgs-1, Q9BL79); Phosphatidate cytidylyltransferase (cdgs-1, P53439); Putative 1-acyl-sn-glycerol-3-phosphate acyltransferase acl-1 (acl-1, Q93841); Probable glycerol-3-phosphate acyltransferase, mitochondrial (acl-6, Q22949)

Metabolites
CDP-DG(18:3(6Z,9Z,12Z)/18:3(6Z,9Z,12Z)); CDP-DG(20:0/20:3(8Z,11Z,14Z)); CL(18:3(6Z,9Z,12Z)/18:3(6Z,9Z,12Z)/20:0/20:3(8Z,11Z,14Z)); Coenzyme A; Cytidine monophosphate; Cytidine triphosphate; Dihydroxyacetone phosphate; Glycerol 3-phosphate; Hydrogen Ion; LPA(18:3(6Z,9Z,12Z)/0:0); NAD; NADH; PA(18:3(6Z,9Z,12Z)/18:3(6Z,9Z,12Z)); PG(18:3(6Z,9Z,12Z)/18:3(6Z,9Z,12Z)); PGP(18:3(6Z,9Z,12Z)/18:3(6Z,9Z,12Z)); Phosphate; Pyrophosphate; Water; gamma-Linolenoyl-CoA

Reactions
1. NADH + Dihydroxyacetone phosphate + Hydrogen Ion => NAD + Glycerol 3-phosphate; enzyme: Glycerol-3-phosphate dehydrogenase [NAD(+)], cytoplasmic (gpdh-2)
2. gamma-Linolenoyl-CoA + Glycerol 3-phosphate => Coenzyme A + LPA(18:3(6Z,9Z,12Z)/0:0); enzyme: Probable glycerol-3-phosphate acyltransferase, mitochondrial (acl-6)
3. LPA(18:3(6Z,9Z,12Z)/0:0) + gamma-Linolenoyl-CoA => Coenzyme A + PA(18:3(6Z,9Z,12Z)/18:3(6Z,9Z,12Z)); enzyme: Putative 1-acyl-sn-glycerol-3-phosphate acyltransferase acl-1 (acl-1)
4. Transport: PA(18:3(6Z,9Z,12Z)/18:3(6Z,9Z,12Z)) [Mitochondrial Outer Membrane] => PA(18:3(6Z,9Z,12Z)/18:3(6Z,9Z,12Z)) [Mitochondrial Inner Membrane]
5. Cytidine triphosphate + PA(18:3(6Z,9Z,12Z)/18:3(6Z,9Z,12Z)) => CDP-DG(18:3(6Z,9Z,12Z)/18:3(6Z,9Z,12Z)) + Pyrophosphate; enzyme: Phosphatidate cytidylyltransferase (cdgs-1); EC 2.7.7.41
6. CDP-DG(18:3(6Z,9Z,12Z)/18:3(6Z,9Z,12Z)) + Glycerol 3-phosphate => Cytidine monophosphate + PGP(18:3(6Z,9Z,12Z)/18:3(6Z,9Z,12Z)); enzyme: CDP-diacylglycerol--glycerol-3-phosphate 3-phosphatidyltransferase (pgs-1); EC 2.7.8.5
7. Water + PGP(18:3(6Z,9Z,12Z)/18:3(6Z,9Z,12Z)) => PG(18:3(6Z,9Z,12Z)/18:3(6Z,9Z,12Z)) + Phosphate; enzyme: Uncharacterized protein (F13D11.3)
8. PG(18:3(6Z,9Z,12Z)/18:3(6Z,9Z,12Z)) + CDP-DG(20:0/20:3(8Z,11Z,14Z)) => Cytidine monophosphate + CL(18:3(6Z,9Z,12Z)/18:3(6Z,9Z,12Z)/20:0/20:3(8Z,11Z,14Z)); enzyme: Probable cardiolipin synthase (CMP-forming) (crls-1)

Linked pathways
Glycolysis via Dihydroxyacetone phosphate

References
PMID 22409430, PMID 28978773, PMID 26121959, PMID 7906398, PMID 9851916, PMID 24449268